A KEGG organism pathway
Organism: Canis lupus dingo (dingo) (Eukaryotes > Animals > Mammals > Carnivora)
Derived from the reference map by orthology, which does not show that the pathway is active here.

[Interactions and regulation (reference wiring, genes placed by orthology)]
- The complex of WASF1 + ABI2 + BRK1/112671807 [C3ORF10] + NCKAP1L/NCKAP1 + CYFIP2/CYFIP1 activates ARPC5 group (ARPC5, ARPC5L, ARPC4, ARPC3, ARPC1B, ARPC1A, ACTR3, ACTR3B, ACTR2, ARPC2, 112678008 [ARPC3]).
- ARPC5 group activates ACTB/ACTG1/112653534 [ACTB_G1].
- WNT16 group (WNT16, WNT4, WNT1, WNT2B, WNT2, WNT3, WNT3A, WNT5A, WNT5B, WNT6, WNT7A, WNT7B, WNT8A, WNT8B, WNT10A, WNT10B, WNT11, WNT9B, WNT9A) activates the complex of LRP5/LRP6 + FZD9 group (FZD9, FZD10, FZD2, FZD5, FZD8, FZD3, FZD7, FZD1, FZD4, FZD6).
- The complex of LRP5/LRP6 + FZD9 group activates DVL1/DVL2/DVL3.
- DVL1/DVL2/DVL3 inhibits the complex of GSK3B + AXIN1/AXIN2 + APC/APC2.
- CDH2 group (CDH2, CDH3, CDH4, CDH5, CDH6, CDH7, CDH8, CDH9, CDH11, CDH12, CDH13, CDH15, CDH16, CDH17, CDH18, CDH20, CDH19, CDH26, CDH24, CDH22, CDH1, 112652718 [CDH10], 112651178 [CDH23], 112646860 [CDH1]) dissociates from CTNND1/CTNND2 and CTNNB1.
- CTNND1/CTNND2 activates VAV3/VAV1/VAV2.
- CTNND1/CTNND2 inhibits RHOA/112651615 [RHOA].
- VAV3/VAV1/VAV2 activates CDC42 group (CDC42, 112660852 [CDC42], 112672066 [CDC42], 112675684 [CDC42]) and RAC1/RAC2/RAC3.
- RHOA/112651615 [RHOA] activates ROCK1/ROCK2.
- ROCK1/ROCK2 indirectly activates CHUK/IKBKB/IKBKG.
- CHUK/IKBKB/IKBKG phosphorylates NFKBIA.
- NFKBIA dissociates from the complex of NFKB1 + RELA.
- CTNNB1 indirectly activates CTNNB1.
- CTNNB1 dissociates from CTNNA1/CTNNA3/CTNNA2.
- CTNNB1 activates the complex of LEF1 group (LEF1, TCF7, TCF7L2, TCF7L1) + CREBBP/EP300.
- CTNNA1/CTNNA3/CTNNA2 inhibits CHUK/IKBKB/IKBKG.
- GSK3B inhibits CTNNB1 by phosphorylation.
- The complex of PCDHAC1 group (PCDHAC1, 112658858 [PCDHA], 112658863 [PCDHA], 112658864 [PCDHA], 112658873 [PCDHA]) + PCDHB1 group (PCDHB1, 112658861 [PCDHB], 112658865 [PCDHB], 112658866 [PCDHB], 112658867 [PCDHB], 112658868 [PCDHB], 112658870 [PCDHB], 112658871 [PCDHB], 112658872 [PCDHB], 112658874 [PCDHB], 125752070 [PCDHB]) + 112658945 [PCDHGA] inhibits PTK2B and PTK2.
- PTK2B inhibits RAC1/RAC2/RAC3.
- PTK2B inhibits GSK3B by phosphorylation.
- RAC1/RAC2/RAC3 activates WASF1.
- 112658945 [PCDHGA] inhibits CTNNB1.
- AXIN1/AXIN2 activates the complex of GSK3B + APC/APC2 + CSNK1A1.
- PPP1R1B inhibits PPP1CA/PPP1CB/PPP1CC.
- CDH2 group binds CTNNB1, JUP and CTNND1/CTNND2.
- CDH2 group activates ERBB2/112661500 [EGFR], FGFR1, MET, FLT4/KDR, IGF1R and PDGFRA/PDGFRB.
- CTNND1/CTNND2 activates ARHGAP35.
- ARHGAP35 inhibits RHOA/112651615 [RHOA].
- JUP binds CTNNA1/CTNNA3/CTNNA2.
- CTNNA1/CTNNA3/CTNNA2 binds WTIP/AJUBA/LIMD1, ACTB/ACTG1/112653534 [ACTB_G1] and FMN1 group (FMN1, AFDN, LIMA1, TJP1, VCL, ACTN4, ACTN1).
- CTNNA1/CTNNA3/CTNNA2 activates the complex of WWC1 + NF2.
- WTIP/AJUBA/LIMD1 indirectly activates the complex of TEAD3 group (TEAD3, TEAD2, TEAD1, TEAD4) + YAP1/WWTR1.
- WTIP/AJUBA/LIMD1 inhibits the complex of LATS1/LATS2 + MOB1B/MOB1A.
- The complex of LATS1/LATS2 + MOB1B/MOB1A inhibits the complex of TEAD3 group + YAP1/WWTR1 by phosphorylation.
- FMN1 group binds ACTB/ACTG1/112653534 [ACTB_G1].
- CTNNB1 binds CTNNA1/CTNNA3/CTNNA2.
- WWC1 activates the complex of LATS1/LATS2 + MOB1B/MOB1A.
- NF2 activates the complex of SAV1 + STK3.
- The complex of SAV1 + STK3 activates LATS1/LATS2 by phosphorylation.
- PCDH11X group (PCDH11X, PCDH7, PCDH1, PCDH9, PCDH20) inhibits PPP1CA/PPP1CB/PPP1CC and CTNNB1.
- PCDH10 group (PCDH10, PCDH19, PCDH12, PCDH18, PCDH17, 112678716 [PCDH12_17_18], 112678812 [PCDH12_17_18]) indirectly activates the complex of GSK3B + APC/APC2 + CSNK1A1.
- PCDH10 group activates TAOK2/TAOK3/TAOK1.
- PCDH10 group binds CDH2/CDH11.
- TAOK2/TAOK3/TAOK1 activates MAP2K3 by phosphorylation.
- MAP2K3 activates MAPK14 group (MAPK14, MAPK13, MAPK11, MAPK12) by phosphorylation.
- MAPK14 group activates the complex of CDH2 + PCDH10 group + TAOK2/TAOK3/TAOK1.
- ERBB2/112661500 [EGFR] indirectly activates RRAS2 group (RRAS2, MRAS, HRAS, KRAS, NRAS, RRAS).
- RRAS2 group activates RAF1.
- RAF1 activates MAP2K1/MAP2K2 by phosphorylation.
- MAP2K1/MAP2K2 activates MAPK3/MAPK1/112669083 [ERK] by phosphorylation.
- PCDH10 group binds CDH2 and the complex of WASF1 + ABI2 + BRK1/112671807 [C3ORF10] + NCKAP1L/NCKAP1 + CYFIP2/CYFIP1.
- The complex of WASF1 + ABI2 + BRK1/112671807 [C3ORF10] + NCKAP1L/NCKAP1 + CYFIP2/CYFIP1 activates ARPC5 group.
- ACTB/ACTG1/112653534 [ACTB_G1] indirectly activates CDH2 and GABRR3 group (GABRR3, GABRR1, GABRA1, GABRA6, GABRA4, GABRA2, GABRA5, GABRA3, GABRB1, GABRB3, GABRB2, GABRD, GABRE, GABRG2, GABRG1, GABRG3, GABRP, GABRQ, 112658606 [GABRR]).
- PCDH10 group binds GABRR3 group.
- DSG1 binds ERBIN.
- ERBIN inhibits SHOC2.
- SHOC2 activates RRAS2 group.
- DSG3 binds PKP1.
- PKP1 inhibits the complex of YWHAZ group (YWHAZ, YWHAQ, YWHAB, YWHAE, YWHAG, YWHAH, 112654641 [YWHAB_Q_Z], 112661372 [YWHAB_Q_Z], 112665948 [YWHAB_Q_Z], 112671427 [YWHAB_Q_Z], 112671739 [YWHAB_Q_Z], 112648525 [YWHAE], 112649868 [YWHAG_H]) + YAP1/WWTR1.
- PKP2 indirectly activates YAP1/WWTR1.
- PCDH15 binds 112651178 [CDH23].
- 112651178 [CDH23] binds USH1C/USH1G.
- USH1C/USH1G binds MYO1G group (MYO1G, MYO1D, MYO1B, MYO1F, MYO1E, MYO1H, MYO1C, MYO1A, MYO7A).
- 112651178 [CDH23] binds PCDH15.
- PCDH15 binds the complex of LHFPL5 group (LHFPL5, LHFPL1, LHFPL2, LHFPL3, LHFPL4, LHFPL6) + TMIE + TMC5 group (TMC5, TMC7, TMC1, TMC4, TMC3, TMC6, TMC8, TMC2) + CIB2.
- WNT16 group activates the complex of LRP5/LRP6 + FZD9 group.
- The complex of LRP5/LRP6 + FZD9 group indirectly activates CTNNB1.
- CTNNB1 activates the complex of LEF1 group + CREBBP/EP300.
- The complex of DSG4 group (DSG4, DSG1, DSG2, DSG3) + DSC1/DSC2/DSC3 binds the complex of PKP3/PKP1/PKP2 + DSP + JUP.
- The complex of DSG4 group + DSC1/DSC2/DSC3 indirectly activates GJA1 and SCN3B group (SCN3B, SCN1B, SCN2B, SCN4B, SCN5A).
- The complex of PKP3/PKP1/PKP2 + DSP + JUP binds KRT10 group (KRT10, KRT39, KRT20, KRT23, KRT40, KRT12, KRT26, KRT35, KRT38, KRT25, KRT34, KRT28, KRT36, KRT32, KRT24, KRT18, KRT79, KRT4, KRT3, KRT77, KRT1, KRT2, KRT74, KRT5, KRT6A, KRT72, KRT82, KRT84, KRT7, KRT80, KRT78, DES, VIM, 112655195 [KRT1], 112655196 [KRT1], 112655241 [KRT1], 112655242 [KRT1], 112655243 [KRT1], 112655418 [KRT1], 112655436 [KRT1], 112655437 [KRT1], 112655453 [KRT1], 112655471 [KRT1], 112655473 [KRT1], 112655489 [KRT1], 112655490 [KRT1], 112655531 [KRT1], 112667208 [KRT2], 112667217 [KRT2], 112667219 [KRT2], 112667220 [KRT2], 112667224 [KRT2], 112667228 [KRT2], 112667229 [KRT2], 112667230 [KRT2], 112667231 [KRT2], 112667232 [KRT2], 112667272 [KRT2], 112667273 [KRT2], 112667299 [KRT2], 112667616 [KRT2], 112669429 [VIM]).
- JUP inhibits CTNNB1.
- DCHS2/DCHS1 binds FAT4.
- FAT4 binds AMOTL1/AMOTL2, the complex of MPDZ + PALS1 and ATN1/RERE.
- CELSR2/CELSR1/112665751 [CELSR3] binds the complex of CELSR2/CELSR1/112665751 [CELSR3] + VANGL2/VANGL1.
- FAT3/FAT2/FAT1 binds ATN1/RERE, ABI2 group (ABI2, NCKAP1L, NCKAP1, CYFIP2, CYFIP1, BRK1, WASF1, 112671807 [C3ORF10]) and EVL group (EVL, ENAH, VASP, 112653666 [VASP]).
- VANGL2/VANGL1 activates PRICKLE4 group (PRICKLE4, PRICKLE2, PRICKLE3, PRICKLE1).
- WNT5A/WNT5B/WNT11 activates the complex of CELSR2/CELSR1/112665751 [CELSR3] + FZD9 group.
- The complex of CELSR2/CELSR1/112665751 [CELSR3] + FZD9 group activates the complex of DVL1/DVL2/DVL3 + ANKRD6.
- The complex of DVL1/DVL2/DVL3 + ANKRD6 activates DAAM2/DAAM1.
- The complex of DVL1/DVL2/DVL3 + ANKRD6 indirectly activates RAC1/RAC2/RAC3.
- DAAM2/DAAM1 dissociates from RHOA/112651615 [RHOA].
- RHOA/112651615 [RHOA] indirectly activates MAPK10/MAPK9/MAPK8.
- RAC1/RAC2/RAC3 indirectly activates MAPK10/MAPK9/MAPK8.

[Genes]
- WNT2B (112663902): protein Wnt-2b [K00182]
- WNT2 (112670801): protein Wnt-2 isoform X2 [K00182]
- WNT3 (112652965): proto-oncogene Wnt-3 [K00312]
- WNT3A (112665303): protein Wnt-3a [K00312]
- WNT4 (112660019): protein Wnt-4 isoform X1 [K00408]
- WNT5A (112665934): protein Wnt-5a isoform X1 [K00444]
- WNT5B (112668992): protein Wnt-5b [K00444]
- WNT6 (112656503): protein Wnt-6 [K00445]
- WNT7A (112660989): protein Wnt-7a isoform X1 [K00572]
- WNT7B (112666027): protein Wnt-7b isoform X5 [K00572]
- WNT8A (112650067): protein Wnt-8a isoform X1 [K00714]
- WNT8B (112672198): protein Wnt-8b [K00714]
- WNT9B (112652984): protein Wnt-9b [K01064]
- WNT9A (112665302): protein Wnt-9a [K01064]
- WNT10A (112656502): protein Wnt-10a [K01357]
- WNT10B (112678278): protein Wnt-10b isoform X2 [K01357]
- WNT11 (112642157): protein Wnt-11 [K01384]
- WNT16 (112678075): protein Wnt-16 [K01558]
- APC (112653650): adenomatous polyposis coli protein isoform X1 [K02085]
- APC2 (112666189): adenomatous polyposis coli protein 2 isoform X3 [K02085]
- CTNNB1 (112668716): catenin beta-1 isoform X1 [K02105]
- AXIN1 (112640639): axin-1 isoform X2 [K02157]
- FZD2 (112655297): frizzled-2 [K02235]
- FZD3 (112669675): frizzled-3 isoform X1 [K02329]
- DVL1 (112647012): segment polarity protein dishevelled homolog DVL-1 isoform X1 [K02353]
- DVL2 (112647486): segment polarity protein dishevelled homolog DVL-2 isoform X1 [K02353]
- DVL3 (112662657): segment polarity protein dishevelled homolog DVL-3 isoform X2 [K02353]
- FZD4 (112642049): frizzled-4 [K02354]
- FZD5 (112656460): frizzled-5 [K02375]
- FZD8 (112678994): frizzled-8 [K02375]
- FZD6 (112662097): frizzled-6 isoform X1 [K02376]
- FZD7 (112656639): frizzled-7 [K02432]
- FZD1 (112674955): frizzled-1 [K02432]
- NFKB1 (112644595): nuclear factor NF-kappa-B p105 subunit isoform X3 [K02580]
- TCF7 (112650538): transcription factor 7 isoform X3 [K02620]
- HRAS (112663536): GTPase HRas isoform X1 [K02833]
- FZD9 (112646159): frizzled-9 [K02842]
- FZD10 (112676414): frizzled-10 [K02842]
- LRP5 (112659229): low-density lipoprotein receptor-related protein 5 isoform X1 [K03068]
- LRP6 (112665398): low-density lipoprotein receptor-related protein 6 isoform X1 [K03068]
- GSK3B (112677588): glycogen synthase kinase-3 beta isoform X3 [K03083; EC 2.7.11.26]
- WNT1 (112678279): proto-oncogene Wnt-1 isoform X1 [K03209]
- 112661500: epidermal growth factor receptor isoform X1 [K04361; EC 2.7.10.1]
- FGFR1 (112649669): fibroblast growth factor receptor 1 isoform X1 [K04362; EC 2.7.10.1]
- PDGFRA (112652233): platelet-derived growth factor receptor alpha isoform X1 [K04363; EC 2.7.10.1]
- RAF1 (112661394): RAF proto-oncogene serine/threonine-protein kinase isoform X1 [K04366; EC 2.7.11.1]
- MAP2K1 (112675721): dual specificity mitogen-activated protein kinase kinase 1 [K04368; EC 2.7.12.2]
- MAP2K2 (112666294): dual specificity mitogen-activated protein kinase kinase 2 isoform X1 [K04369; EC 2.7.12.2]
- MAPK3 (112640050): mitogen-activated protein kinase 3 isoform X1 [K04371; EC 2.7.11.24]
- 112669083: mitogen-activated protein kinase 3-like [K04371; EC 2.7.11.24]
- MAPK1 (112677029): mitogen-activated protein kinase 1 [K04371; EC 2.7.11.24]
- AXIN2 (112652925): axin-2 isoform X1 [K04385]
- RAC1 (112646333): ras-related C3 botulinum toxin substrate 1 isoform X2 [K04392]
- CDC42 (112659940): cell division control protein 42 homolog isoform X1 [K04393]
- 112660852: cell division control protein 42 homolog [K04393]
- 112672066: cell division control protein 42 homolog [K04393]
- 112675684: cell division control protein 42 homolog [K04393]
- STK3 (112662539): serine/threonine-protein kinase 3 isoform X1 [K04412]
- TAOK2 (112640059): serine/threonine-protein kinase TAO2 isoform X1 [K04429; EC 2.7.11.1]
- TAOK3 (112676638): serine/threonine-protein kinase TAO3 isoform X1 [K04429; EC 2.7.11.1]
- TAOK1 (112677630): serine/threonine-protein kinase TAO1 [K04429; EC 2.7.11.1]
- MAP2K3 (112647216): dual specificity mitogen-activated protein kinase kinase 3 [K04432; EC 2.7.12.2]
- MAPK10 (112645941): mitogen-activated protein kinase 10 isoform X1 [K04440; EC 2.7.11.24]
- MAPK9 (112659577): mitogen-activated protein kinase 9 isoform X1 [K04440; EC 2.7.11.24]
- MAPK8 (112671968): mitogen-activated protein kinase 8 isoform X3 [K04440; EC 2.7.11.24]
- MAPK14 (112641479): mitogen-activated protein kinase 14 isoform X1 [K04441; EC 2.7.11.24]
- MAPK13 (112641481): mitogen-activated protein kinase 13 [K04441; EC 2.7.11.24]
- MAPK11 (112665560): mitogen-activated protein kinase 11 isoform X3 [K04441; EC 2.7.11.24]
- MAPK12 (112665622): mitogen-activated protein kinase 12 isoform X2 [K04441; EC 2.7.11.24]
- CHUK (112672189): inhibitor of nuclear factor kappa-B kinase subunit alpha isoform X1 [K04467; EC 2.7.11.10]
- TCF7L1 (112664304): transcription factor 7-like 1 [K04490]
- TCF7L2 (112672346): transcription factor 7-like 2 isoform X1 [K04491]
- LEF1 (112671621): lymphoid enhancer-binding factor 1 isoform X1 [K04492]
- CREBBP (112640446): CREB-binding protein isoform X2 [K04498; EC 2.3.1.48]
- EP300 (112667202): histone acetyltransferase p300 isoform X1 [K04498; EC 2.3.1.48]
- PSEN1 (112658022): presenilin-1 isoform X1 [K04505; EC 3.4.23.-]
- VANGL2 (112642994): vang-like [K04510]
- VANGL1 (112664152): vang-like [K04510]
- PRICKLE4 (112641575): prickle [K04511]
- PRICKLE2 (112666021): prickle [K04511]
- PRICKLE3 (112673115): prickle [K04511]
- PRICKLE1 (112678189): prickle [K04511]
- DAAM2 (112641544): disheveled-associated activator of morphogenesis 2 isoform X2 [K04512]
- DAAM1 (112657681): disheveled-associated activator of morphogenesis 1 isoform X1 [K04512]
- 112651615: LOW QUALITY PROTEIN: transforming protein RhoA-like [K04513]
- RHOA (112665784): transforming protein RhoA isoform X2 [K04513]
- ROCK1 (112647981): rho-associated protein kinase 1 isoform X1 [K04514; EC 2.7.11.39]
- PSEN2 (112648798): presenilin-2 isoform X3 [K04522; EC 3.4.23.-]
- CELSR1 (112674757): cadherin EGF LAG seven-pass G-type receptor 1 [K04600]
- CELSR2 (112640723): cadherin EGF LAG seven-pass G-type receptor 2 isoform X1 [K04601]
- 112665751: cadherin EGF LAG seven-pass G-type receptor 3 isoform X1 [K04602]
- NFKBIA (112657364): NF-kappa-B inhibitor alpha [K04734]
- RELA (112659193): transcription factor p65 isoform X1 [K04735]
- SCN5A (112668749): sodium channel protein type 5 subunit alpha isoform X1 [K04838]
- SCN1B (112643603): sodium channel subunit beta-1 isoform X1 [K04845]
- SCN2B (112671253): sodium channel subunit beta-2 isoform X1 [K04846]
- SCN3B (112671152): sodium channel subunit beta-3 isoform X1 [K04847]
- SCN4B (112671254): sodium channel subunit beta-4 [K04848]
- ERBB2 (112655065): receptor tyrosine-protein kinase erbB-2 isoform X1 [K05083; EC 2.7.10.1]
- IGF1R (112653816): insulin-like growth factor 1 receptor isoform X1 [K05087; EC 2.7.10.1]
- PDGFRB (112651939): platelet-derived growth factor receptor beta isoform X1 [K05089; EC 2.7.10.1]
- FLT4 (112659573): vascular endothelial growth factor receptor 3 isoform X1 [K05097; EC 2.7.10.1]
- KDR (112652118): LOW QUALITY PROTEIN: vascular endothelial growth factor receptor 2 [K05098; EC 2.7.10.1]
- MET (112670796): hepatocyte growth factor receptor isoform X3 [K05099; EC 2.7.10.1]
- RYK (112661002): tyrosine-protein kinase RYK isoform X2 [K05128; EC 2.7.10.1]
- GABRA1 (112651496): gamma-aminobutyric acid receptor subunit alpha-1 [K05175]
- GABRA6 (112651790): gamma-aminobutyric acid receptor subunit alpha-6 isoform X1 [K05175]
- GABRA4 (112652116): gamma-aminobutyric acid receptor subunit alpha-4 isoform X1 [K05175]
- GABRA2 (112652192): gamma-aminobutyric acid receptor subunit alpha-2 isoform X1 [K05175]
- GABRA5 (112653634): LOW QUALITY PROTEIN: gamma-aminobutyric acid receptor subunit alpha-5 [K05175]
- GABRA3 (112668413): gamma-aminobutyric acid receptor subunit alpha-3 [K05175]
- GABRB1 (112652341): gamma-aminobutyric acid receptor subunit beta-1 isoform X1 [K05181]
- GABRB3 (112653342): gamma-aminobutyric acid receptor subunit beta-3 isoform X4 [K05181]
- GABRB2 (118354471): gamma-aminobutyric acid receptor subunit beta-2 isoform X1 [K05181]
- GABRD (112646985): gamma-aminobutyric acid receptor subunit delta isoform X1 [K05184]
- GABRE (112668414): gamma-aminobutyric acid receptor subunit epsilon [K05185]
- GABRG2 (112651493): gamma-aminobutyric acid receptor subunit gamma-2 isoform X1 [K05186]
- GABRG1 (112652208): gamma-aminobutyric acid receptor subunit gamma-1 isoform X1 [K05186]
- GABRG3 (112653265): gamma-aminobutyric acid receptor subunit gamma-3 isoform X1 [K05186]
- GABRP (112651639): gamma-aminobutyric acid receptor subunit pi isoform X1 [K05189]
- GABRR3 (112641043): LOW QUALITY PROTEIN: gamma-aminobutyric acid receptor subunit rho-3 [K05190]
- GABRR1 (112658318): gamma-aminobutyric acid receptor subunit rho-1 isoform X2 [K05190]
- 112658606: gamma-aminobutyric acid receptor subunit rho-2 [K05190]
- GABRQ (112668412): gamma-aminobutyric acid receptor subunit theta [K05192]
- ATN1 (112675366): atrophin-1 (dentatorubral-pallidoluysian atrophy protein) [K05626]
- RERE (112646887): arginine-glutamic acid dipeptide repeats protein isoform X1 [K05628]
- CDH1 (112646539): cadherin-1 [K05689]
- 112646860: cadherin-1-like [K05689]
- CTNND1 (112663382): catenin (cadherin-associated protein), delta 1 [K05690]
- CTNNA1 (112650087): catenin alpha-1 [K05691]
- CTNNA3 (112652001): catenin alpha-3 isoform X1 [K05691]
- CTNNA2 (112664282): catenin alpha-2 isoform X1 [K05691]
- ACTB (112646354): actin, cytoplasmic 1 isoform X1 [K05692]
- 112653534: actin, cytoplasmic 2-like [K05692]
- ACTG1 (112672928): actin, cytoplasmic 2 [K05692]
- ACTN4 (112645512): alpha-actinin-4 isoform X1 [K05699]
- ACTN1 (112658028): alpha-actinin-1 isoform X1 [K05699]
- VCL (112651562): vinculin isoform X2 [K05700]
- TJP1 (112653832): tight junction protein ZO-1 isoform X1 [K05701]
- AFDN (112644441): afadin [K05702]
- PTK2 (112662017): focal adhesion kinase 1 isoform X1 [K05725; EC 2.7.10.2]
- VAV3 (112640748): guanine nucleotide exchange factor VAV3 isoform X1 [K05730]
- VAV1 (112666384): proto-oncogene vav isoform X1 [K05730]
- VAV2 (112677396): guanine nucleotide exchange factor VAV2 isoform X8 [K05730]
- ARHGAP35 (112645253): rho GTPase-activating protein 35 isoform X1 [K05732]
- ENAH (112648827): enabled [K05746]
- CYFIP2 (112651969): cytoplasmic FMR1 interacting protein [K05749]
- CYFIP1 (112653388): cytoplasmic FMR1 interacting protein [K05749]
- NCKAP1L (112667143): NCK-associated protein 1 [K05750]
- NCKAP1 (112668219): NCK-associated protein 1 [K05750]
- ABI2 (112656771): abl interactor 2 [K05751]
- BRK1 (112661898): chromosome 3 open reading frame 10 [K05752]
- 112671807: chromosome 3 open reading frame 10 [K05752]
- WASF1 (112658705): wiskott-Aldrich syndrome protein family member 1 isoform X1 [K05753]
- ARPC5 (112648485): actin-related protein 2/3 complex subunit 5 [K05754]
- ARPC5L (112677193): actin-related protein 2/3 complex subunit 5-like protein [K05754]
- ARPC4 (112662110): actin-related protein 2/3 complex subunit 4 [K05755]
- ARPC3 (112676527): actin-related protein 2/3 complex subunit 3 isoform X1 [K05756]
- 112678008: actin-related protein 2/3 complex subunit 3-like [K05756]
- ARPC1B (112646289): actin-related protein 2/3 complex subunit 1B [K05757]
- ARPC1A (112646290): actin-related protein 2/3 complex subunit 1A [K05757]
- ARPC2 (112656304): actin-related protein 2/3 complex subunit 2 [K05758]
- PTK2B (112669698): protein-tyrosine kinase 2-beta isoform X1 [K05871; EC 2.7.10.2]
- PALS1 (112658048): MAGUK p55 subfamily member 5 [K06091]
- MPDZ (112650426): multiple PDZ domain protein [K06095]
- AMOTL1 (112641996): angiomotin like [K06104]
- AMOTL2 (112661020): angiomotin like [K06104]
- PSENEN (112643621): gamma-secretase subunit PEN-2 [K06170]
- NCSTN (112642992): nicastrin [K06171]
- APH1A (112664016): gamma-secretase subunit APH-1A [K06172]
- APH1B (112675800): gamma-secretase subunit APH-1B [K06172]
- PPP1CA (112659369): serine/threonine-protein phosphatase PP1-alpha catalytic subunit [K06269; EC 3.1.3.16]
- PPP1CB (112664593): serine/threonine-protein phosphatase PP1-beta catalytic subunit [K06269; EC 3.1.3.16]
- PPP1CC (112676539): serine/threonine-protein phosphatase PP1-gamma catalytic subunit [K06269; EC 3.1.3.16]
- VASP (112645295): vasodilator-stimulated phosphoprotein isoform X3 [K06274]
- 112653666: LOW QUALITY PROTEIN: vasodilator-stimulated phosphoprotein-like [K06274]
- CDH5 (112646446): cadherin-5 [K06533]
- 112648525: LOW QUALITY PROTEIN: 14-3-3 protein epsilon-like [K06630]
- YWHAE (112677584): 14-3-3 protein epsilon isoform X4 [K06630]
- MOB1B (112652119): MOB kinase activator 1 [K06685]
- MOB1A (112664235): MOB kinase activator 1 [K06685]
- ADAM10 (112675851): disintegrin and metalloproteinase domain-containing protein 10 [K06704; EC 3.4.24.81]
- CDH2 (112647923): cadherin-2 [K06736]
- CDH3 (112646532): cadherin-3 [K06796]
- CDH4 (112674216): cadherin-4 isoform X1 [K06797]
- CDH6 (112652650): cadherin-6 [K06798]
- CDH7 (112644006): cadherin-7 isoform X1 [K06799]
- CDH8 (112646434): cadherin-8 isoform X1 [K06800]
- CDH9 (112652750): cadherin-9 isoform X1 [K06801]
- 112652718: LOW QUALITY PROTEIN: cadherin-10 [K06802]
- CDH11 (112646436): cadherin-11 isoform X1 [K06803]
- CDH12 (112652666): cadherin-12 [K06804]
- CDH18 (112652691): cadherin-18 isoform X1 [K06805]
- CDH19 (112644003): LOW QUALITY PROTEIN: cadherin-19 [K06806]
- CDH20 (112644046): cadherin-20 isoform X1 [K06807]
- CDH13 (112646727): cadherin-13 isoform X7 [K06808]
- CDH15 (112646831): cadherin-15 isoform X1 [K06809]
- CDH16 (112646463): cadherin-16 isoform X1 [K06810]
- CDH17 (112650784): cadherin-17 [K06811]
- CDH22 (112674059): cadherin-22 isoform X1 [K06812]
- 112651178: cadherin-23 isoform X2 [K06813]
- CDH24 (112657339): cadherin-24 isoform X1 [K06814]
- IKBKB (112656000): inhibitor of nuclear factor kappa-B kinase subunit beta isoform X2 [K07209; EC 2.7.11.10]
- IKBKG (112668352): NF-kappa-B essential modulator isoform X6 [K07210]
- GJA1 (112644503): gap junction alpha-1 protein [K07372]
- DSG1 (112647915): LOW QUALITY PROTEIN: desmoglein-1 [K07596]
- DSG2 (112647912): desmoglein-2 [K07597]
- DSG3 (112647913): desmoglein-3 isoform X1 [K07598]
- DSG4 (112648181): desmoglein-4 [K07599]
- DSC1 (112647916): desmocollin-1 isoform X1 [K07600]
- DSC2 (112647917): desmocollin-2 isoform X2 [K07601]
- DSC3 (112647918): desmocollin-3 isoform X1 [K07602]
- KRT10 (112654994): keratin, type I cytoskeletal 10 isoform X1 [K07604]
- KRT39 (112654995): keratin, type I cytoskeletal 39 [K07604]
- KRT20 (112654996): keratin, type I cytoskeletal 20 [K07604]
- KRT23 (112654997): keratin, type I cytoskeletal 23 [K07604]
- KRT40 (112654998): keratin, type I cytoskeletal 40 [K07604]
- KRT12 (112655000): keratin, type I cytoskeletal 12 [K07604]
- KRT26 (112655158): keratin, type I cytoskeletal 26 [K07604]
- 112655195: keratin, type I cytoskeletal 15 [K07604]
- 112655196: keratin, type I cytoskeletal 19 [K07604]
- 112655241: keratin, type I cytoskeletal 14 [K07604]
- 112655242: keratin, type I cytoskeletal 16 [K07604]
- 112655243: keratin, type I cytoskeletal 17 [K07604]
- KRT35 (112655388): keratin, type I cuticular Ha5 [K07604]
- 112655418: keratin, type I cytoskeletal 9 [K07604]
- KRT38 (112655421): keratin, type I cuticular Ha8 [K07604]
- 112655436: keratin, type I cuticular Ha1 [K07604]
- 112655437: keratin, type I cuticular Ha3-II [K07604]
- KRT25 (112655443): keratin, type I cytoskeletal 25 [K07604]
- KRT34 (112655446): keratin, type I cuticular Ha4 [K07604]
- KRT28 (112655449): keratin, type I cytoskeletal 28 [K07604]
- 112655453: keratin, type I cytoskeletal 42 isoform X1 [K07604]
- KRT36 (112655454): keratin, type I cuticular Ha6 [K07604]
- KRT32 (112655468): keratin, type I cuticular Ha2 [K07604]
- 112655471: keratin, type I cuticular Ha3-I [K07604]
- 112655473: keratin, type I cuticular Ha8-like [K07604]
- 112655489: keratin, type I cytoskeletal 27 [K07604]
- 112655490: keratin, type I cuticular Ha7-like [K07604]
- KRT24 (112655491): keratin, type I cytoskeletal 24 [K07604]
- 112655531: keratin, type I cytoskeletal 13 [K07604]
- KRT18 (112667205): LOW QUALITY PROTEIN: keratin, type I cytoskeletal 18 [K07604]
- 112667208: keratin, type II cytoskeletal 8 [K07605]
- KRT79 (112667209): keratin, type II cytoskeletal 79 [K07605]
- KRT4 (112667210): keratin, type II cytoskeletal 4 [K07605]
- KRT3 (112667211): keratin, type II cytoskeletal 3 [K07605]
- KRT77 (112667212): LOW QUALITY PROTEIN: keratin, type II cytoskeletal 1b [K07605]
- KRT1 (112667213): keratin, type II cytoskeletal 1 [K07605]
- KRT2 (112667214): keratin, type II cytoskeletal 2 epidermal [K07605]
- KRT74 (112667215): keratin, type II cytoskeletal 74 [K07605]
- KRT5 (112667216): keratin, type II cytoskeletal 5 isoform X1 [K07605]
- 112667217: keratin, type II cytoskeletal 75 [K07605]
- KRT6A (112667218): keratin, type II cytoskeletal 6A [K07605]
- 112667219: keratin, type II cytoskeletal 6A-like [K07605]
- 112667220: keratin, type II cytoskeletal 73 [K07605]
- KRT72 (112667222): keratin, type II cytoskeletal 72 [K07605]
- 112667224: keratin, type II cytoskeletal 5-like [K07605]
- KRT82 (112667226): keratin, type II cuticular Hb2 [K07605]
- KRT84 (112667227): keratin, type II cuticular Hb4 [K07605]
- 112667228: keratin, type II cuticular Hb5 [K07605]
- 112667229: keratin, type II cuticular Hb5-like [K07605]
- 112667230: keratin, type II microfibrillar, component 7C [K07605]
- 112667231: keratin, type II cuticular Hb6 [K07605]
- 112667232: keratin, type II cuticular Hb1 [K07605]
- KRT7 (112667237): keratin, type II cytoskeletal 7 isoform X1 [K07605]
- KRT80 (112667238): keratin, type II cytoskeletal 80 [K07605]
- 112667272: keratin, type II cytoskeletal 2 oral-like [K07605]
- 112667273: keratin, type II cytoskeletal 3-like [K07605]
- KRT78 (112667298): keratin, type II cytoskeletal 78 [K07605]
- 112667299: keratin, type II cytoskeletal 2 oral-like [K07605]
- 112667616: LOW QUALITY PROTEIN: keratin, type II cytoskeletal 8-like [K07605]
- VIM (112659091): vimentin [K07606]
- 112669429: LOW QUALITY PROTEIN: vimentin-like [K07606]
- DES (112656385): desmin [K07610]
- KRAS (112665533): GTPase KRas isoform X1 [K07827]
- NRAS (112664166): GTPase NRas [K07828]
- RRAS (112645140): ras-related protein R-Ras [K07829]
- RRAS2 (112667665): ras-related protein R-Ras2 isoform X1 [K07830]
- MRAS (112660985): ras-related protein M-Ras isoform X1 [K07831]
- RAC2 (112668452): ras-related C3 botulinum toxin substrate 2 isoform X1 [K07860]
- RAC3 (112672959): ras-related C3 botulinum toxin substrate 3 isoform X1 [K07861]
- LATS1 (112644291): serine/threonine-protein kinase LATS1 isoform X1 [K08791; EC 2.7.11.1]
- LATS2 (112669548): serine/threonine-protein kinase LATS2 [K08791; EC 2.7.11.1]
- CSNK1A1 (112651839): casein kinase I isoform X3 [K08957; EC 2.7.11.1]
- TEAD3 (112641467): transcriptional enhancer factor TEF-5 isoform X1 [K09448]
- TEAD2 (112645155): transcriptional enhancer factor TEF-4 isoform X3 [K09448]
- TEAD1 (112667648): transcriptional enhancer factor TEF-1 isoform X1 [K09448]
- TEAD4 (112669091): transcriptional enhancer factor TEF-3 isoform X1 [K09448]
- JUP (112655046): junction plakoglobin [K10056]
- MYO1G (112650937): unconventional myosin-Ig [K10356]
- MYO1D (112655148): unconventional myosin-Id isoform X1 [K10356]
- MYO1B (112656732): unconventional myosin-Ib isoform X1 [K10356]
- MYO1F (112666397): unconventional myosin-If [K10356]
- MYO1E (112675842): LOW QUALITY PROTEIN: unconventional myosin-Ie [K10356]
- MYO1H (112676712): unconventional myosin-Ih [K10356]
- MYO1C (112677582): unconventional myosin-Ic isoform X1 [K10356]
- MYO1A (112677994): unconventional myosin-Ia isoform X2 [K10356]
- MYO7A (112642139): unconventional myosin-VIIa isoform X1 [K10359]
- FMN1 (112676187): formin-1 isoform X1 [K10367]
- DSP (112658666): desmoplakin isoform X1 [K10381]
- PKP1 (112667084): plakophilin-1 [K10387]
- PKP2 (112665600): plakophilin-2 isoform X1 [K12642]
- ERBIN (112660494): erbb2-interacting protein [K12796]
- PPP1R1B (112655190): protein phosphatase 1 regulatory subunit 1B [K15494]
- 112654641: LOW QUALITY PROTEIN: 14-3-3 protein zeta/delta-like [K16197]
- 112661372: 14-3-3 protein zeta/delta-like [K16197]
- YWHAZ (112661983): 14-3-3 protein zeta/delta [K16197]
- YWHAQ (112664855): 14-3-3 protein theta [K16197]
- 112665948: 14-3-3 protein zeta/delta-like [K16197]
- 112671427: 14-3-3 protein theta-like [K16197]
- 112671739: 14-3-3 protein theta-like [K16197]
- YWHAB (112674006): 14-3-3 protein beta/alpha [K16197]
- YWHAG (112646175): 14-3-3 protein gamma [K16198]
- 112649868: 14-3-3 protein gamma [K16198]
- YWHAH (112676845): 14-3-3 protein eta [K16198]
- 112658858: LOW QUALITY PROTEIN: protocadherin alpha-3-like [K16493]
- PCDHAC1 (112658859): LOW QUALITY PROTEIN: protocadherin alpha-C1 [K16493]
- 112658863: LOW QUALITY PROTEIN: protocadherin alpha-1-like [K16493]
- 112658864: LOW QUALITY PROTEIN: protocadherin alpha-4-like [K16493]
- 112658873: protocadherin alpha-C2 isoform X1 [K16493]
- PCDHB1 (112658860): protocadherin beta-1 [K16494]
- 112658861: protocadherin beta-6-like [K16494]
- 112658865: protocadherin beta-2 [K16494]
- 112658866: protocadherin beta-14 [K16494]
- 112658867: protocadherin beta-7-like [K16494]
- 112658868: protocadherin beta-4 isoform X2 [K16494]
- 112658870: LOW QUALITY PROTEIN: protocadherin beta-15-like [K16494]
- 112658871: protocadherin beta-5-like [K16494]
- 112658872: protocadherin beta-18-like [K16494]
- 112658874: protocadherin beta-3-like isoform X2 [K16494]
- 125752070: protocadherin beta-15-like [K16494]
- 112658945: protocadherin gamma-A8 isoform X1 [K16495]
- PCDH11X (112649468): protocadherin-11 X-linked isoform X1 [K16498]
- PCDH7 (112654165): protocadherin-7 isoform X5 [K16498]
- PCDH1 (112658833): protocadherin-1 isoform X1 [K16498]
- PCDH9 (112678772): LOW QUALITY PROTEIN: protocadherin-9 [K16498]
- PCDH20 (112678784): protocadherin-20 [K16498]
- PCDH10 (112642800): protocadherin-10 isoform X1 [K16499, K28836]
- PCDH19 (112649437): protocadherin-19 isoform X1 [K16499, K28837]
- PCDH12 (112658940): protocadherin-12 [K16499]
- PCDH18 (112669281): protocadherin-18 [K16499]
- 112678716: protocadherin-8-like [K16499, K28835]
- PCDH17 (112678799): protocadherin-17 isoform X1 [K16499]
- 112678812: protocadherin-8 isoform X1 [K16499, K28835]
- PCDH15 (112656215): LOW QUALITY PROTEIN: protocadherin-15 [K16500]
- FAT3 (112642018): protocadherin Fat 3 isoform X1 [K16506]
- FAT2 (112651910): protocadherin Fat 2 [K16506, K28839]
- FAT1 (112675193): protocadherin Fat 1 isoform X2 [K16506]
- DCHS2 (112654505): protocadherin-23 [K16507]
- DCHS1 (112667556): LOW QUALITY PROTEIN: protocadherin-16 [K16507]
- FAT4 (112642767): protocadherin Fat 4 [K16669]
- WTIP (112645541): Wilms tumor protein 1-interacting protein [K16682]
- AJUBA (112656975): LIM domain-containing protein ajuba isoform X1 [K16682]
- LIMD1 (112666815): LOW QUALITY PROTEIN: LIM domain-containing protein 1 [K16682]
- NF2 (112676789): merlin isoform X1 [K16684]
- WWC1 (112651245): protein KIBRA [K16685]
- SAV1 (112657035): scaffold protein salvador [K16686]
- YAP1 (112671449): transcriptional coactivator YAP1 [K16687]
- WWTR1 (112652528): WW domain-containing transcription regulator protein 1 [K16820]
- ACTR2 (112673687): actin-related protein 2 [K17260]
- ROCK2 (112664826): rho-associated protein kinase 2 isoform X1 [K17388; EC 2.7.11.39]
- ACTR3 (112648450): actin-related protein 3 [K18584]
- ACTR3B (112663288): actin-related protein 3B isoform X1 [K18584]
- SHOC2 (112672328): leucine-rich repeat protein SHOC2 [K19613]
- ANKRD6 (112658374): ankyrin repeat domain-containing protein 6 isoform X2 [K21435]
- USH1C (112667701): harmonin [K21877]
- USH1G (112672776): Usher syndrome type-1G protein [K21878]
- TMC5 (112640312): transmembrane channel-like protein [K21988]
- TMC7 (112640314): transmembrane channel-like protein [K21988]
- TMC1 (112643511): transmembrane channel-like protein [K21988]
- TMC4 (112645016): transmembrane channel-like protein [K21988]
- TMC3 (112653502): transmembrane channel-like protein [K21988]
- TMC6 (112672865): transmembrane channel-like protein [K21988]
- TMC8 (112672866): transmembrane channel-like protein [K21988]
- TMC2 (112673448): transmembrane channel-like protein [K21988]
- CDH26 (112673334): cadherin-like protein 26 [K22658]
- LIMA1 (112678320): LIM domain and actin-binding protein 1 isoform X1 [K23026]
- EVL (112657999): Ena/VASP-like protein [K23487]
- CTNND2 (112662725): catenin delta-2 [K23491]
- CIB2 (112653272): calcium and integrin-binding protein 2 [K23837]
- LHFPL5 (112641474): LHFPL tetraspan subfamily member protein [K23893]
- LHFPL1 (112649239): LHFPL tetraspan subfamily member protein [K23893]
- LHFPL2 (112654082): LHFPL tetraspan subfamily member protein [K23893]
- LHFPL3 (112661339): LHFPL tetraspan subfamily member protein [K23893]
- LHFPL4 (112662184): LHFPL tetraspan subfamily member protein [K23893]
- LHFPL6 (112669371): LHFPL tetraspan subfamily member protein [K23893]
- TMIE (112666840): transmembrane inner ear expressed protein [K23907]
- PKP3 (112663541): plakophilin 3 [K28841]

Name of this pathway: Cadherin signaling - Canis lupus dingo (dingo)
KEGG pathway clud04519
